# Biotin metabolism - Bacillus subtilis QB928
KEGG pathway bsq00780
Organism: Bacillus subtilis QB928 (Prokaryotes > Bacteria > Bacilli > Bacillus)
The steps and any description are KEGG's general ones. This genome's genes are matched to them by orthology.
Class: Metabolism > Metabolism of cofactors and vitamins

## Biotin biosynthesis, pimeloyl-ACP/CoA => biotin (module M00123, complete in this genome)
1. Pimeloyl-[acyl-carrier protein] => 8-Amino-7-oxononanoate. Pimeloyl-[acyl-carrier protein] + L-Alanine <=> 8-Amino-7-oxononanoate + Acyl-carrier protein + CO2 (R10124, EC 2.3.1.47). Catalysed by 8-amino-7-oxononanoate synthase: bioF (B657_30220).
2. New starting compound: Pimeloyl-CoA => 8-Amino-7-oxononanoate. Pimeloyl-CoA + L-Alanine <=> 8-Amino-7-oxononanoate + CoA + CO2 (R03210, EC 2.3.1.47). Catalysed by 8-amino-7-oxononanoate synthase: bioF.
3. 8-Amino-7-oxononanoate => 7,8-Diaminononanoate. Reaction R03231. No gene is listed for this step.
  Alternative to step 3: 8-Amino-7-oxononanoate => 7,8-Diaminononanoate. L-Lysine + 8-Amino-7-oxononanoate <=> L-2-Aminoadipate 6-semialdehyde + 7,8-Diaminononanoate (R10699, EC 2.6.1.105). Catalysed by lysine---8-amino-7-oxononanoate aminotransferase: bioK (B657_30230).
4. 7,8-Diaminononanoate => Dethiobiotin. ATP + 7,8-Diaminononanoate + CO2 <=> ADP + Orthophosphate + Dethiobiotin (R03182, EC 6.3.3.3). Catalysed by dethiobiotin synthetase: bioD (B657_30210).
5. Dethiobiotin => Biotin. Dethiobiotin + Sulfur donor + 2 S-Adenosyl-L-methionine + 2 e- + 2 H+ <=> Biotin + 2 L-Methionine + 2 5'-Deoxyadenosine (R01078, EC 2.8.1.6). Catalysed by biotin synthase: bioB (B657_30200).

## Pimeloyl-ACP biosynthesis, BioC-BioH pathway, malonyl-ACP => pimeloyl-ACP (module M00572, partly present)
1. Malonyl-[acyl-carrier protein] => Malonyl-[acp] methyl ester. Reaction R09543. No gene is listed for this step.
2. Malonyl-[acp] methyl ester => 3-Ketoglutaryl-[acp] methyl ester. Malonyl-[acp] methyl ester + Malonyl-[acyl-carrier protein] <=> 3-Ketoglutaryl-[acp] methyl ester + CO2 + Acyl-carrier protein (R10115, EC 2.3.1.179). Catalysed by 3-oxoacyl-[acyl-carrier-protein] synthase II: fabF (B657_11340).
3. 3-Ketoglutaryl-[acp] methyl ester => 3-Hydroxyglutaryl-[acp] methyl ester. 3-Ketoglutaryl-[acp] methyl ester + NADPH + H+ <=> 3-Hydroxyglutaryl-[acp] methyl ester + NADP+ (R10116, EC 1.1.1.100). Catalysed by 3-oxoacyl-[acyl-carrier protein] reductase: fabG (B657_15910), ymfI (B657_16870), ytkK (B657_29420), yusR (B657_32900), yusS (B657_32910).
4. 3-Hydroxyglutaryl-[acp] methyl ester => Enoylglutaryl-[acp] methyl ester. 3-Hydroxyglutaryl-[acp] methyl ester <=> Enoylglutaryl-[acp] methyl ester + H2O (R10117, EC 4.2.1.59). Catalysed by 3-hydroxyacyl-[acyl-carrier-protein] dehydratase: fabZ (B657_36370).
5. Enoylglutaryl-[acp] methyl ester => Glutaryl-[acp] methyl ester. Enoylglutaryl-[acp] methyl ester + NADPH + H+ <=> Glutaryl-[acp] methyl ester + NADP+ (R10118, EC 1.3.1.10). Catalysed by enoyl-[acyl-carrier protein] reductase I: fabI (B657_11720).
6. Glutaryl-[acp] methyl ester => 3-Ketopimeloyl-[acp] methyl ester. Glutaryl-[acp] methyl ester + Malonyl-[acyl-carrier protein] <=> 3-Ketopimeloyl-[acp] methyl ester + CO2 + Acyl-carrier protein (R10119, EC 2.3.1.179). Catalysed by 3-oxoacyl-[acyl-carrier-protein] synthase II: fabF.
7. 3-Ketopimeloyl-[acp] methyl ester => 3-Hydroxypimeloyl-[acp] methyl ester. 3-Ketopimeloyl-[acp] methyl ester + NADPH + H+ <=> 3-Hydroxypimeloyl-[acp] methyl ester + NADP+ (R10120, EC 1.1.1.100). Catalysed by 3-oxoacyl-[acyl-carrier protein] reductase: fabG, ymfI, ytkK, yusR, yusS.
8. 3-Hydroxypimeloyl-[acp] methyl ester => Enoylpimeloyl-[acp] methyl ester. 3-Hydroxypimeloyl-[acp] methyl ester <=> Enoylpimeloyl-[acp] methyl ester + H2O (R10121, EC 4.2.1.59). Catalysed by 3-hydroxyacyl-[acyl-carrier-protein] dehydratase: fabZ.
9. Enoylpimeloyl-[acp] methyl ester => Pimeloyl-[acyl-carrier protein] methyl ester. Enoylpimeloyl-[acp] methyl ester + NADPH + H+ <=> Pimeloyl-[acyl-carrier protein] methyl ester + NADP+ (R10122, EC 1.3.1.10). Catalysed by enoyl-[acyl-carrier protein] reductase I: fabI.
10. Pimeloyl-[acyl-carrier protein] methyl ester => Pimeloyl-[acyl-carrier protein]. Reaction R09725. No gene is listed for this step.

## Further reactions
  Pimelate => Pimeloyl-CoA. ATP + Pimelate + CoA <=> AMP + Diphosphate + Pimeloyl-CoA (R03209, EC 6.2.1.14). Catalysed by 6-carboxyhexanoate--CoA ligase: bioW (B657_30240).
  Long-chain acyl-[acyl-carrier protein] => Pimeloyl-[acyl-carrier protein]. Long-chain acyl-[acyl-carrier protein] + 2 Reduced flavodoxin + 3 Oxygen <=> Pimeloyl-[acyl-carrier protein] + n-Alkanal + 2 Oxidized flavodoxin + 3 H2O (R10123, EC 1.14.14.46). Catalysed by pimeloyl-[acyl-carrier protein] synthase: bioI (B657_30190).
  8-Amino-7-(carboxyamino)nonanoate => Dethiobiotin. 8-Amino-7-(carboxyamino)nonanoate + ATP <=> Dethiobiotin + ADP + Orthophosphate (R12934, EC 6.3.3.3). Catalysed by dethiobiotin synthetase: bioD.
  Biotin => Biotinyl-5'-AMP. ATP + Biotin <=> Diphosphate + Biotinyl-5'-AMP (R01074, EC 6.3.4.15). Catalysed by BirA family transcriptional regulator, biotin operon repressor / biotin---[acetyl-CoA-carboxylase] ligase: birA (B657_22440).
  Biotinyl-5'-AMP => Holo-[carboxylase]. Biotinyl-5'-AMP + Apo-[carboxylase] <=> AMP + Holo-[carboxylase] (R05145, EC 6.3.4.15). Catalysed by BirA family transcriptional regulator, biotin operon repressor / biotin---[acetyl-CoA-carboxylase] ligase: birA.

## Modules complete in this genome
  Biotin biosynthesis, pimeloyl-ACP/CoA => biotin (M00123)
  Biotin biosynthesis, BioI pathway, long-chain-acyl-ACP => pimeloyl-ACP => biotin (M00573)
  Biotin biosynthesis, BioW pathway, pimelate => pimeloyl-CoA => biotin (M00577)
